One subsystem of SRR9220271.asm1 (Gibbons-Lab/2021_microbiome_course_data), a genome-scale metabolic model of an organism or community that the file does not name: 5 reactions and 5 genes.
The model file names no subsystems; reactions are grouped by the subsystem or pathway that their identifiers have in BiGG, VMH, KEGG or MetaCyc, so a group may be only a fragment of its pathway.

1. Myo-inositol 1-phosphatase
   H2O + 1D-myo-Inositol 1-phosphate → Myo-Inositol + Phosphate  (cytosol)
   Genes: k141_29_8

2. UDP-N-acetylglucosamine diphosphorylase
   N-Acetyl-D-glucosamine 1-phosphate + UTP + H+ → Diphosphate + UDP-N-acetyl-D-glucosamine  (cytosol)
   Genes: k141_53_97

3. UDP-N-acetylglucosamine 1-carboxyvinyltransferase
   Phosphoenolpyruvate + UDP-N-acetyl-D-glucosamine → Phosphate + UDP-N-acetyl-3-O-(1-carboxyvinyl)-D-glucosamine  (cytosol)
   Genes: k141_3_159 or k141_3_37

4. Diacylglycerol kinase
   ATP + 1,2-diacyl-sn-glycerol 3-phosphate (MRSA) → ADP + H+ + Phosphatidic acid  (cytosol)
   Genes: k141_9_65

5. Phosphatidate phosphatase
   H2O + Phosphatidic acid → 1,2-diacyl-sn-glycerol 3-phosphate (MRSA) + Phosphate  (cytosol)

Subsystem: Cell Wall/Membrane/Envelope Metabolism